Fatty acid elongation in Amedibacillus dolichus
Subsystem of 31971.0 (lanl/friendlyNets), a genome-scale metabolic model of Amedibacillus dolichus. It holds 6 reactions and 1 gene.
The model file names no subsystems; reactions are grouped by the subsystem or pathway that their identifiers have in BiGG, VMH, KEGG or MetaCyc, so a group may be only a fragment of its pathway.

reaction | equation | compartment | EC | gene rule | PMID
Hexanoyl-CoA:acetyl-CoA C-acyltransferase | Hexanoyl-CoA + Acetyl-CoA ⇌ 3-Oxooctanoyl-CoA + CoA | cytosol | 2.3.1.16 | WP_004800649.1 | -
Octanoyl-CoA:acetyl-CoA C-acyltransferase | Octanoyl-CoA + Acetyl-CoA ⇌ 3-Oxodecanoyl-CoA + CoA | cytosol | 2.3.1.16 | WP_004800649.1 or WP_004800649.1 | -
myristoyl-CoA:acetylCoA C-myristoyltransferase | Myristoyl-CoA + Acetyl-CoA ⇌ 3-Oxopalmitoyl-CoA + CoA | cytosol | 2.3.1.155, 2.3.1.16 | WP_004800649.1 | -
Decanoyl-CoA:acetyl-CoA C-acyltransferase | Decanoyl-CoA + Acetyl-CoA ⇌ 3-Oxododecanoyl-CoA + CoA | cytosol | 2.3.1.16 | WP_004800649.1 or WP_004800649.1 | -
butanoyl-CoA:acetyl-CoA C-butanoyltransferase | Butyryl-CoA + Acetyl-CoA ⇌ 3-Oxohexanoyl-CoA + CoA | cytosol | 2.3.1.16, 2.3.1.9 | WP_004800649.1 or WP_004800649.1 | -
Lauroyl-CoA:acetyl-CoA C-acyltransferase | Lauroyl-CoA + Acetyl-CoA ⇌ 3-Oxotetradecanoyl-CoA + CoA | cytosol | 2.3.1.16 | WP_004800649.1 or WP_004800649.1 | -